Path2Models BMID000000141219: Cysteine and methionine metabolism
Organism: Staphylococcus aureus (strain Mu3 / ATCC 700698)
26 reactions and 21 genes.
The model assigns no subsystems; reactions are grouped by the KEGG pathway of their KEGG reaction, so a group may be only a fragment of its pathway. Arrows are two-way because the pipeline did not curate directions.

- ATP + L-aspartate(1-) ⇌ 4-phosphonato-L-aspartic acid(2-) + ADP in the intracellular. ATP:L-aspartate 4-phosphotransferase (EC 2.7.2.4), encoded by SAHV_1316 or SAHV_1381.
- H(+) + 4-phosphonato-L-aspartic acid(2-) + NADPH ⇌ L-aspartate 4-semialdehyde + NADP(+) + phosphate in the intracellular. L-Aspartate-4-semialdehyde:NADP+ oxidoreductase (phosphorylating) (EC 1.2.1.11), encoded by SAHV_1382.
- H(+) + NADH(2-) + L-aspartate 4-semialdehyde ⇌ L-homoserine zwitterion + NAD(+) in the intracellular. L-Homoserine:NAD+ oxidoreductase (EC 1.1.1.3), encoded by SAHV_1317.
- H(+) + L-aspartate 4-semialdehyde + NADPH ⇌ L-homoserine zwitterion + NADP(+) in the intracellular. L-homoserine:NADP+ oxidoreductase (EC 1.1.1.3), encoded by SAHV_1317.
- CoA + O-acetyl-L-homoserine zwitterion ⇌ acetyl-CoA(4-) + L-homoserine zwitterion in the intracellular. Acetyl-CoA:L-homoserine O-acetyltransferase (EC 2.3.1.31), encoded by SAHV_0012.
- CoA + O-acetyl-L-serine zwitterion ⇌ acetyl-CoA(4-) + L-serine in the intracellular. acetyl-CoA:L-serine O-acetyltransferase (EC 2.3.1.30), encoded by SAHV_0526.
- 2-aminoacrylic acid + H2O ⇌ L-serine in the intracellular. L-Serine hydro-lyase (EC 4.3.1.17), encoded by SAHV_2514 or SAHV_2515.
- H(+) + NADH(2-) + 3-mercaptopyruvate ⇌ NAD(+) + 3-Mercaptolactate in the intracellular. 3-Mercaptolactate:NAD+ oxidoreductase (EC 1.1.1.27), encoded by SAHV_0240 or SAHV_2586.
- adenine + 5-S-methyl-5-thio-alpha-D-ribofuranose ⇌ 5'-S-methyl-5'-thioadenosine + H2O in the intracellular. Methylthioadenosine methylthioribohydrolase (EC 3.2.2.16, 3.2.2.9), encoded by SAHV_1586.
- H2O + L-cystathionine dizwitterion ⇌ homocysteine zwitterion + NH4(+) + pyruvate in the intracellular. L-cystathionine L-homocysteine-lyase (deaminating; pyruvate-forming) (EC 4.4.1.8), encoded by SAHV_0355.
- homocysteine zwitterion + 5-methyltetrahydropteroyltri-L-glutamate(4-) ⇌ tetrahydropteroyltri-L-glutamate(4-) + L-methionine zwitterion in the intracellular. 5-Methyltetrahydropteroyltri-L-glutamate:L-homocysteine S-methyltransferase (EC 2.1.1.14), encoded by SAHV_0353 or SAHV_0354.
- H2O + ATP + L-methionine zwitterion ⇌ diphosphate(3-) + S-adenosyl-L-methionine + phosphate in the intracellular. ATP:L-methionine S-adenosyltransferase (EC 2.5.1.6), encoded by SAHV_1775.
- H(+) + S-adenosyl-L-homocysteine + L-methionine zwitterion ⇌ homocysteine zwitterion + S-adenosyl-L-methionine in the intracellular. S-Adenosyl-L-methionine:L-homocysteine S-methyltransferase (EC 2.1.1.-, 2.1.1.10), encoded by SAHV_0354 or SAHV_0353.
- homocysteine zwitterion + (S)-4,5-dihydroxypentane-2,3-dione ⇌ S-(5-deoxy-D-ribos-5-yl)-L-homocysteine zwitterion in the intracellular. S-(5-deoxy-D-ribos-5-yl)-L-homocysteine homocysteine-lyase [(4S)-4,5-dihydroxypentan-2,3-dione-forming] (EC 4.4.1.21), encoded by SAHV_2118.
- adenine + S-(5-deoxy-D-ribos-5-yl)-L-homocysteine zwitterion ⇌ S-adenosyl-L-homocysteine + H2O in the intracellular. S-Adenosyl-L-homocysteine homocysteinylribohydrolase (EC 3.2.2.9), encoded by SAHV_1586.
- O-succinyl-L-homoserinate(1-) + hydrogen sulfide ⇌ homocysteine zwitterion + succinate(2-) in the intracellular. O4-succinyl-L-homoserine:hydrogen sulfide S-(3-amino-3-carboxypropyl)transferase (EC 2.5.1.-, 2.5.1.48, 4.2.99.9), encoded by SAHV_0356 or SAHV_0458.
- H(+) + thioredoxin + trioxidosulfanidosulfate(1-) + O-acetyl-L-homoserine zwitterion ⇌ homocysteine zwitterion + thioredoxin disulfide + acetate + HSO(3)(-) in the intracellular. O-acetyl-L-homoserine acetate-lyase (L-homocysteine forming) (EC 2.5.1.49), encoded by SAHV_0356 or SAHV_0458.
- acetate + L-cysteine zwitterion ⇌ O-acetyl-L-serine zwitterion + hydrogen sulfide in the intracellular. O3-acetyl-L-serine:hydrogen-sulfide 2-amino-2-carboxyethyltransferase (EC 2.5.1.47, 2.5.1.49, 2.5.1.65, 4.2.99.8), encoded by SAHV_0115 or SAHV_0457 or SAHV_0510.
- H2O + L-cysteine zwitterion ⇌ H(+) + NH4(+) + pyruvate + hydrogen sulfide in the intracellular. L-Cysteine hydrogen-sulfide-lyase (deaminating; pyruvate-forming) (EC 4.1.99.1, 4.4.1.1, 4.4.1.8), encoded by SAHV_0355.
- O-acetyl-L-homoserine zwitterion + hydrogen sulfide ⇌ homocysteine zwitterion + acetate in the intracellular. O-acetyl-L-homoserine:hydrogen sulfide S-(3-amino-3-carboxypropyl)transferase (EC 2.5.1.49, 4.2.99.10, 4.2.99.8), encoded by SAHV_0356 or SAHV_0458.
- H(+) + acetate + L-cystathionine dizwitterion ⇌ L-cysteine zwitterion + O-acetyl-L-homoserine zwitterion in the intracellular. O-Acetyl-L-homoserine succinate-lyase (adding cysteine) (EC 2.5.1.48, 2.5.1.49, 4.2.99.9), encoded by SAHV_0356 or SAHV_0458.
- H(+) + succinate(2-) + L-cystathionine dizwitterion ⇌ L-cysteine zwitterion + O-succinyl-L-homoserinate(1-) in the intracellular. O-Succinyl-L-homoserine succinate-lyase (adding cysteine) (EC 2.5.1.48, 4.2.99.9), encoded by SAHV_0356 or SAHV_0458.
- H(+) + H2O + O-succinyl-L-homoserinate(1-) ⇌ 2 H(+) + NH4(+) + 2-oxobutanoate + succinate(2-) in the intracellular. O-Succinyl-L-homoserine succinate-lyase (deaminating; 2-oxobutanoate-forming) (EC 2.5.1.48, 4.2.99.9), encoded by SAHV_0356 or SAHV_0458.
- H2O + L-cystine zwitterion ⇌ NH4(+) + pyruvate + 3-disulfanyl-L-alanine zwitterion in the intracellular. L-Cystine L-Cysteine-lyase (deaminating) (EC 4.4.1.1, 4.4.1.8), encoded by SAHV_0355.
- L-methionine zwitterion + (6S)-5,6,7,8-tetrahydrofolate ⇌ homocysteine zwitterion + 5-methyltetrahydrofolate(2-) in the intracellular. 5-Methyltetrahydrofolate:L-homocysteine S-methyltransferase (EC 2.1.1.13, 2.1.1.14), encoded by SAHV_0353 or SAHV_0354.
- homocysteine zwitterion + betaine ⇌ N,N-dimethylglycine zwitterion + L-methionine zwitterion in the intracellular. Trimethylaminoacetate:L-homosysteine S-methyltransferase (EC 2.1.1.5), encoded by SAHV_0353 or SAHV_0354.